Model Exported from COBRA Toolbox (hongzhonglu/yeast_GEM_multi_omics_analysis): Tyrosine metabolism
Organism: Saccharomyces cerevisiae S288C
9 reactions and 5 genes.

1. aldehyde dehydrogenase (tryptophol, NAD)
   H+ + indol-3-ylacetaldehyde + NADH -> NAD + tryptophol  (cytoplasm)
   Genes: ADH5 [YBR145W] or SFA1 [YDL168W] or ADH1 [YOL086C]

2. formaldehyde dehydrogenase
   formaldehyde + glutathione + NAD -> H+ + NADH + S-formylglutathione  (cytoplasm)
   Genes: SFA1 [YDL168W]

3. tyrosine transaminase
   3-(4-hydroxyphenyl)pyruvate + L-glutamate <-> 2-oxoglutarate + L-tyrosine  (cytoplasm)
   Genes: ARO8 [YGL202W]

4. tyrosine transaminase
   3-(4-hydroxyphenyl)pyruvate + L-glutamate -> 2-oxoglutarate + L-tyrosine  (cytoplasm)
   Genes: AAT2 [YLR027C]

5. acid phosphatase / phosphotransferase
   H2O + O(4)-phospho-L-tyrosine -> L-tyrosine + phosphate  (cytoplasm)

6. 4-Hydroxyphenylpyruvate:oxygen oxidoreductase (hydroxylating,decarboxylating)
   3-(4-hydroxyphenyl)pyruvate + oxygen -> CO2 + homogentisate  (cytoplasm)

7. Homogentisate:oxygen 1,2-oxidoreductase (decyclizing)
   oxygen + homogentisate -> H+ + 4-maleylacetoacetate  (cytoplasm)

8. 4-Maleylacetoacetate cis-trans-isomerase
   4-maleylacetoacetate -> 4-fumarylacetoacetate  (cytoplasm)

9. 4-fumarylacetoacetate fumarylhydrolase
   H2O + 4-fumarylacetoacetate -> fumarate + H+ + acetoacetate  (cytoplasm)